AGORA2 Romboutsia nov ERR1022466: Glycine, serine, alanine, and threonine metabolism
Organism: Romboutsia nov ERR1022466
10 reactions and 10 genes.

1. aspartate-semialdehyde dehydrogenase, EC 1.2.1.11
   L-Aspartate 4-semialdehyde + NADP+ + phosphate ⇌ 4-Phospho-L-aspartate + H+ + NADPH  (cytosol)
   Genes: ERR1022466.contigs.RAST.CDS.1046
   MetaNetX MNXR832

2. aspartate kinase, EC 2.7.2.4
   L-aspartate + ATP ⇌ 4-Phospho-L-aspartate + ADP  (cytosol)
   Genes: ERR1022466.contigs.RAST.CDS.1000
   MetaNetX MNXR861

3. glycine cleavage complex, EC 2.1.2.10
   S-Aminomethyldihydrolipoylprotein + 5,6,7,8-Tetrahydrofolate → Dihydrolipolprotein + 5,10-Methylenetetrahydrofolate + Ammonium  (cytosol)
   Genes: unknown gene and ERR1022466.contigs.RAST.CDS.1977
   MetaNetX MNXR82977

4. glycine-cleavage complex, EC 1.8.1.4
   Dihydrolipolprotein + NAD+ → H+ + Lipoylprotein + NADH  (cytosol)
   Genes: ERR1022466.contigs.RAST.CDS.1971 or (ERR1022466.contigs.RAST.CDS.1977 and unknown genes and ERR1022466.contigs.RAST.CDS.1977)
   MetaNetX MNXR2572

5. Glycine Hydroxymethyltransferase, Reversible, EC 2.1.2.1
   L-serine + 5,6,7,8-Tetrahydrofolate ⇌ Glycine + H2O + 5,10-Methylenetetrahydrofolate  (cytosol)
   Genes: ERR1022466.contigs.RAST.CDS.2052
   Rhea 15484; KEGG R00945; MetaNetX MNXR100142

6. glycine C-acetyltransferase, EC 2.3.1.29
   Acetyl-CoA + Glycine ⇌ L-2-amino-3-oxobutanoic acid + CoA  (cytosol)
   Genes: ERR1022466.contigs.RAST.CDS.817
   MetaNetX MNXR69171

7. Phosphoserine Phosphatase (L-Serine), EC 3.1.3.3
   H2O + O-Phospho-L-serine → phosphate + L-serine  (cytosol)
   Genes: ERR1022466.contigs.RAST.CDS.653
   Rhea 21211; KEGG R00582; MetaNetX MNXR103260

8. d_Serine deaminase, EC 4.3.1.18
   D-serine → Ammonium + Pyruvate  (cytosol)
   Genes: ERR1022466.contigs.RAST.CDS.2748
   MetaNetX MNXR84189

9. L-threonine dehydrogenase, EC 1.1.1.103
   NAD+ + L-threonine → L-2-amino-3-oxobutanoic acid + H+ + NADH  (cytosol)
   Genes: ERR1022466.contigs.RAST.CDS.816
   MetaNetX MNXR69968

10. L-Threonine Deaminase, EC 4.3.1.19
   L-threonine → 2-Oxobutanoate + Ammonium  (cytosol)
   Genes: ERR1022466.contigs.RAST.CDS.2241
   KEGG R00996; MetaNetX MNXR104714